CS_bin_18_pep (JianfengLiu1/Biohydrogen_GEMs_iMeta): Inorganic Ion Transport and Metabolism
Organism: an organism or community that the file does not name
17 reactions and 8 genes.
The model file names no subsystems; reactions are grouped by the subsystem or pathway that their identifiers have in BiGG, VMH, KEGG or MetaCyc, so a group may be only a fragment of its pathway.

- Co2+ [cytosol] + H+ [periplasm] -> Co2+ [periplasm] + H+ [cytosol]. Cobalt (Co+2) transport out via proton antiport (periplasm), encoded by CS_bin_18_GM000530. MetaNetX MNXR96820.
- ATP [cytosol] + Copper [cytosol] + H2O [cytosol] -> ADP [cytosol] + Copper [periplasm] + H+ [cytosol] + Phosphate [cytosol]. Copper (Cu+2) ABC transporter (periplasm) (EC 3.6.3.4), encoded by CS_bin_18_GM001224. Rhea 10376, 10377; MetaNetX MNXR96950.
- 4 Fe2+ + 4 H+ + O2 -> 4 Iron (Fe3+) + 2 H2O in the periplasm. Ferroxidase (EC 1.16.3.1), no gene assigned. Rhea 11148, 11149; KEGG R00078; MetaNetX MNXR99561.
- Hydrogen sulfide + 2 O2 -> 2 H+ + Sulfate in the cytosol. Hydrogen sulfide oxidation, spontaneous (no gene). MetaNetX MNXR100493.
- ATP [cytosol] + H2O [cytosol] + Potassium [periplasm] -> ADP [cytosol] + H+ [cytosol] + Potassium [cytosol] + Phosphate [cytosol]. Potassium ABC transporter (periplasm) (EC 3.6.3.10, 3.6.3.12), encoded by CS_bin_18_GM000798 or (CS_bin_18_GM000798 and CS_bin_18_GM000799). Rhea 16777, 16778; MetaNetX MNXR100657.
- H+ [periplasm] + Sodium [cytosol] -> H+ [cytosol] + Sodium [periplasm]. Sodium transport out via proton antiport (cytoplasm to periplasm), encoded by CS_bin_18_GM001722. Rhea 29419, 29420; MetaNetX MNXR101803.
- Ammonium [periplasm] <-> Ammonium [cytosol]. Ammonia reversible transport (periplasm), spontaneous (no gene). Rhea 28747, 28748; MetaNetX MNXR101950.
- H+ [periplasm] + Nickel [cytosol] -> H+ [cytosol] + Nickel [periplasm]. Nickle (Ni+2) transport out via proton antiport (periplasm), encoded by CS_bin_18_GM000530. MetaNetX MNXR101956.
- O2 [periplasm] <-> O2 [cytosol]. O2 transport via diffusion (periplasm), spontaneous (no gene). MetaNetX MNXR102090.
- H+ [periplasm] + Phosphate [periplasm] -> H+ [cytosol] + Phosphate [cytosol]. Phosphate reversible transport via symport (periplasm), encoded by CS_bin_18_GM000280. Rhea 29939, 29940; MetaNetX MNXR102872.
- ATP [cytosol] + H2O [cytosol] + Phosphate [periplasm] -> ADP [cytosol] + H+ [cytosol] + 2 Phosphate [cytosol]. Phosphate transport via ABC system (uptake, periplasm) (EC 3.6.3.27), encoded by CS_bin_18_GM002142. Rhea 24440, 24441; MetaNetX MNXR102870.
- H+ [periplasm] + Sulfate [periplasm] -> H+ [cytosol] + Sulfate [cytosol]. Sulfate transport in via proton symport (periplasm to cytoplasm), encoded by CS_bin_18_GM002296. Rhea 28574, 28575; MetaNetX MNXR104466.
- H+ [periplasm] + Zinc [cytosol] -> H+ [cytosol] + Zinc [periplasm]. Zinc (Zn+2) transport out via proton antiport (periplasm), encoded by CS_bin_18_GM000530. Rhea 28839, 28840; MetaNetX MNXR105278.
- Cadmium [cytosol] + H+ [periplasm] -> Cadmium [periplasm] + H+ [cytosol]. Cadmium (Cd+2) transport out via proton antiport (periplasm), encoded by CS_bin_18_GM000530. Rhea 28739, 28740; MetaNetX MNXR96497.
- Cadmium [periplasm] -> Cadmium [cytosol]. Cadmium (+2) transport in via permease (no H+), no gene assigned. Rhea 28707, 28708; MetaNetX MNXR96499.
- H+ [periplasm] + Manganese [cytosol] -> H+ [cytosol] + Manganese [periplasm]. Manganese (Mn+2) transport out via proton antiport (periplasm), encoded by CS_bin_18_GM000530. MetaNetX MNXR101669.
- Manganese [periplasm] -> Manganese [cytosol]. Manganese transport in via permease (no H+), no gene assigned. Rhea 28699, 28700; MetaNetX MNXR101670.